One subsystem of EMBL GEMs Bacillus licheniformis DSM 13 ATCC 14580 ATCC 14580 DSM 13, a genome-scale metabolic model of Bacillus licheniformis DSM 13 ATCC 14580 ATCC 14580 DSM 13: 70 reactions and 3 genes.
The model file names no subsystems; reactions are grouped by the subsystem or pathway that their identifiers have in BiGG, VMH, KEGG or MetaCyc, so a group may be only a fragment of its pathway.

1. LalaDgluMdap (tripeptide) transport via diffusion (extracellular to periplasm)
   L-alanine-D-glutamate-meso-2,6-diaminoheptanedioate [extracellular space] <-> L-alanine-D-glutamate-meso-2,6-diaminoheptanedioate [periplasm]

2. LalaDgluMdapDala (pentapeptide) transport via diffusion (extracellular to periplasm)
   L-alanine-D-glutamate-meso-2,6-diaminoheptanedioate-D-alanine [extracellular space] <-> L-alanine-D-glutamate-meso-2,6-diaminoheptanedioate-D-alanine [periplasm]

3. 4-aminobutyrate transport via diffusion (extracellular to periplasm)
   4-Aminobutanoate [extracellular space] <-> 4-Aminobutanoate [periplasm]

4. Acetate transport via diffusion (extracellular to periplasm)
   Acetate [extracellular space] <-> Acetate [periplasm]
   Genes: motB [WP_003181091_1]

5. L-alanine transport via diffusion (extracellular to periplasm)
   L-Alanine [extracellular space] <-> L-Alanine [periplasm]

6. GlcNAc-anhMurNAc transport via diffusion (extracellular to periplasm)
   N-Acetyl-D-glucosamine(anhydrous)N-Acetylmuramic acid [extracellular space] <-> N-Acetyl-D-glucosamine(anhydrous)N-Acetylmuramic acid [periplasm]

7. L-arabinose transport via diffusion (extracellular to periplasm)
   L-Arabinose [extracellular space] <-> L-Arabinose [periplasm]

8. Beta-alanine transport via diffusion (extracellular to periplasm)
   Beta-Alanine [extracellular space] <-> Beta-Alanine [periplasm]

9. Butyrate transport via diffusion (extracellular to periplasm)
   Butyrate (n-C4:0) [extracellular space] <-> Butyrate (n-C4:0) [periplasm]
   Genes: motB [WP_003181091_1]

10. Calcium (Ca+2) transport via diffusion (extracellular to periplasm), EC 3.6.3.8
   Calcium [extracellular space] <-> Calcium [periplasm]
   Genes: motB [WP_003181091_1]

11. Cadmium (Cd+2) transport via diffusion (extracellular to periplasm)
   Cadmium [extracellular space] <-> Cadmium [periplasm]
   Genes: motB [WP_003181091_1]

12. L-Cysteinylglycine transport via diffusion (extracellular to periplasm)
   Cys-Gly [extracellular space] <-> Cys-Gly [periplasm]

13. Cellobiose transport transport via diffusion extracellular to periplasm
   Cellobiose [extracellular space] <-> Cellobiose [periplasm]
   Genes: SR852_RS07120 [WP_003185279_1]

14. Cellobiose transport via permease
   Cellobiose [periplasm] -> Cellobiose [cytosol]

15. Chloride (Cl-1) transport via diffusion (extracellular to periplasm)
   Chloride [extracellular space] <-> Chloride [periplasm]
   Genes: motB [WP_003181091_1]

16. CO2 transport via diffusion (extracellular to periplasm)
   CO2 [extracellular space] <-> CO2 [periplasm]
   Genes: motB [WP_003181091_1]

17. L-carnitine transport via diffusion (extracellular to periplasm)
   L-Carnitine [extracellular space] <-> L-Carnitine [periplasm]

18. Copper (Cu+2) transport via diffusion (extracellular to periplasm)
   Cu2+ [extracellular space] <-> Cu2+ [periplasm]
   Genes: motB [WP_003181091_1]

19. Copper (Cu+1) transport via diffusion (extracellular to periplasm)
   Cu+ [extracellular space] <-> Cu+ [periplasm]
   Genes: motB [WP_003181091_1]

20. D-arabinose transport via diffusion (extracellular to periplasm)
   D Arabinose [extracellular space] <-> D Arabinose [periplasm]
   Genes: SR852_RS07120 [WP_003185279_1]

21. Decanoate transport via diffusion (extracellular to periplasm)
   Decanoate (n-C10:0) [extracellular space] <-> Decanoate (n-C10:0) [periplasm]

22. D-serine transport via diffusion (extracellular to periplasm)
   D-Serine [extracellular space] <-> D-Serine [periplasm]

23. Ethanol transport via diffusion (extracellular to periplasm)
   Ethanol [extracellular space] <-> Ethanol [periplasm]
   Genes: motB [WP_003181091_1]

24. Iron (II) transport via diffusion (extracellular to periplasm)
   Fe2+ [extracellular space] <-> Fe2+ [periplasm]
   Genes: motB [WP_003181091_1]

25. Iron (III) transport via diffusion (extracellular to periplasm)
   Fe3+ [extracellular space] <-> Fe3+ [periplasm]
   Genes: motB [WP_003181091_1]

26. Formate transport via diffusion (extracellular to periplasm)
   Formate [extracellular space] <-> Formate [periplasm]
   Genes: motB [WP_003181091_1]

27. D-fructose transport via diffusion (extracellular to periplasm)
   D-Fructose [extracellular space] <-> D-Fructose [periplasm]

28. D-galactonate transport via diffusion (extracellular to periplasm)
   D-Galactonate [extracellular space] <-> D-Galactonate [periplasm]

29. D-galactarte transport via diffusion (extracellular to periplasm)
   D-Galactarate [extracellular space] <-> D-Galactarate [periplasm]

30. D-galactose transport via diffusion (extracellular to periplasm)
   D-Galactose [extracellular space] <-> D-Galactose [periplasm]

31. D-galacturonate transport via diffusion (extracellular to periplasm)
   D-Galacturonate [extracellular space] <-> D-Galacturonate [periplasm]
   Genes: motB [WP_003181091_1]

32. D-glucuronat transport via diffusion (extracellular to periplasm)
   D-Glucuronate [extracellular space] <-> D-Glucuronate [periplasm]
   Genes: motB [WP_003181091_1]

33. Glycerol transport via diffusion (extracellular to periplasm)
   Glycerol [extracellular space] <-> Glycerol [periplasm]
   Genes: motB [WP_003181091_1]

34. Glycine transport via diffusion (extracellular to periplasm)
   Glycine [extracellular space] <-> Glycine [periplasm]

35. H2O transport via diffusion (extracellular to periplasm)
   H2O [extracellular space] <-> H2O [periplasm]
   Genes: motB [WP_003181091_1] (can also be spontaneous)

36. Hydrogen transport via diffusion (extracellular to periplasm)
   H2 [extracellular space] <-> H2 [periplasm]
   Genes: motB [WP_003181091_1]

37. 3-(3-hydroxyphenyl)propionate transport via diffusion (extracellular to periplasm)
   3-(3-hydroxy-phenyl)propionate [extracellular space] <-> 3-(3-hydroxy-phenyl)propionate [periplasm]

38. Proton transport via diffusion (extracellular to periplasm)
   H+ [extracellular space] <-> H+ [periplasm]
   Genes: motB [WP_003181091_1]

39. Hypoxanthine transport via diffusion (extracellular to periplasm)
   Hypoxanthine [extracellular space] <-> Hypoxanthine [periplasm]
   Genes: motB [WP_003181091_1]

40. L-isoleucine transport via diffusion (extracellular to periplasm)
   L-Isoleucine [extracellular space] <-> L-Isoleucine [periplasm]
   Genes: motB [WP_003181091_1]

41. Inositol transport via diffusion (extracellular to periplasm)
   Myo-Inositol [extracellular space] <-> Myo-Inositol [periplasm]

42. Potassium transport via diffusion (extracellular to periplasm)
   Potassium [extracellular space] <-> Potassium [periplasm]
   Genes: motB [WP_003181091_1]

43. L-alanyl-L-glutamate transport via diffusion (extracellular to periplasm)
   L-alanine-L-glutamate [extracellular space] <-> L-alanine-L-glutamate [periplasm]

44. L-leucine transport via diffusion (extracellular to periplasm)
   L-Leucine [extracellular space] <-> L-Leucine [periplasm]
   Genes: motB [WP_003181091_1]

45. L-lysine transport via diffusion (extracellular to periplasm)
   L-Lysine [extracellular space] <-> L-Lysine [periplasm]
   Genes: motB [WP_003181091_1]

46. Melibiose transport via diffusion (extracellular to periplasm)
   Melibiose [extracellular space] <-> Melibiose [periplasm]

47. Methanol transport via diffusion (extracellular to periplasm)
   Methanol [extracellular space] <-> Methanol [periplasm]
   Genes: motB [WP_003181091_1]

48. Magnesium (Mg+2) transport via diffusion (extracellular to periplasm)
   Magnesium [extracellular space] <-> Magnesium [periplasm]
   Genes: motB [WP_003181091_1]

49. Molybdate transport via diffusion (extracellular to periplasm)
   Molybdate [extracellular space] <-> Molybdate [periplasm]
   Genes: motB [WP_003181091_1]

50. Nitrious oxide transport via diffusion (extracellular to periplasm)
   Nitrous oxide [extracellular space] <-> Nitrous oxide [periplasm]

51. Sodium transport via diffusion (extracellular to periplasm)
   Sodium [extracellular space] <-> Sodium [periplasm]
   Genes: motB [WP_003181091_1]

52. Ammonia transport via diffusion (extracellular to periplasm)
   Ammonium [extracellular space] <-> Ammonium [periplasm]
   Genes: motB [WP_003181091_1] (can also be spontaneous)

53. Nickel transport via diffusion (extracellular to periplasm)
   Nickel [extracellular space] <-> Nickel [periplasm]
   Genes: motB [WP_003181091_1]

54. Nitrite transport via diffusion (extracellular to periplasm)
   Nitrite [extracellular space] <-> Nitrite [periplasm]
   Genes: motB [WP_003181091_1]

55. Nitrate transport via diffusion (extracellular to periplasm)
   Nitrate [extracellular space] <-> Nitrate [periplasm]
   Genes: motB [WP_003181091_1]

56. Nitric oxide transport via diffusion (extracellular to periplasm)
   Nitric oxide [extracellular space] <-> Nitric oxide [periplasm]

57. Octanoate transport via diffusion (extracellular to periplasm)
   Octanoate (n-C8:0) [extracellular space] <-> Octanoate (n-C8:0) [periplasm]

58. Phosphate transport via diffusion (extracellular to periplasm)
   Phosphate [extracellular space] <-> Phosphate [periplasm]
   Genes: motB [WP_003181091_1]

59. Propionate transport via diffusion
   Propionate (n-C3:0) [extracellular space] <-> Propionate (n-C3:0) [periplasm]
   Genes: motB [WP_003181091_1]

60. L-Prolinylglycine transport via diffusion (extracellular to periplasm)
   L-Prolinylglycine [extracellular space] <-> L-Prolinylglycine [periplasm]

61. Putrescine transport via diffusion (extracellular to periplasm)
   Putrescine [extracellular space] <-> Putrescine [periplasm]

62. Pyruvate transport via diffusion (extracellular to periplasm)
   Pyruvate [extracellular space] <-> Pyruvate [periplasm]
   Genes: motB [WP_003181091_1]

63. Raffinose transport transport via diffusion extracellular to periplasm
   Raffinose [extracellular space] <-> Raffinose [periplasm]
   Genes: SR852_RS07120 [WP_003185279_1]

64. Sulfate transport via diffusion (extracellular to periplasm)
   Sulfate [extracellular space] <-> Sulfate [periplasm]
   Genes: motB [WP_003181091_1]

65. Spermidine transport via diffusion (extracellular to periplasm)
   Spermidine [extracellular space] <-> Spermidine [periplasm]

66. Sucrose transport transport via diffusion (extracellular to periplasm)
   Sucrose [extracellular space] <-> Sucrose [periplasm]

67. Sucrose transport via permease
   Sucrose [periplasm] -> Sucrose [cytosol]
   Genes: SR852_RS04110 [WP_009329898_1]

68. UMP transport via diffusion (extracellular to periplasm)
   UMP [extracellular space] <-> UMP [periplasm]

69. L-valine transport via diffusion (extracellular to periplasm)
   L-Valine [extracellular space] <-> L-Valine [periplasm]
   Genes: motB [WP_003181091_1]

70. L-xylulose transport via diffusion (extracellular to periplasm)
   L-Xylulose [extracellular space] <-> L-Xylulose [periplasm]

Genes: motB, SR852_RS07120, SR852_RS04110

Subsystem: Transport, Outer Membrane Porin